Streptomycin biosynthesis in Lactiplantibacillus plantarum
Subsystem of Lactobacillus plantarum strain Lp1612 (Tjmoutinho/Lactobacillus), a genome-scale metabolic model of Lactiplantibacillus plantarum. It holds 7 reactions and 9 genes.
The model file names no subsystems; reactions are grouped by the subsystem or pathway that their identifiers have in BiGG, VMH, KEGG or MetaCyc, so a group may be only a fragment of its pathway.

reaction | equation | compartment | EC | gene rule | PMID
rxn01675_c: dTTP:alpha-D-glucose-1-phosphate thymidylyltransferase | Glucose-1-phosphate + TTP ⇌ PPi + dTDPglucose | cytosol | 2.7.7.24 | 1590_._181_._peg_._877 or 1590_._181_._peg_._893 | -
rxn01997_c: dTDPglucose 4,6-hydro-lyase | dTDPglucose → H2O + dTDP-4-oxo-6-deoxy-D-glucose | cytosol | 4.2.1.46 | 1590_._181_._peg_._891 | -
rxn02000_c: dTDP-4-dehydro-6-deoxy-D-glucose 3,5-epimerase | dTDP-4-oxo-6-deoxy-D-glucose ⇌ dTDP-4-oxo-L-rhamnose | cytosol | 5.1.3.13 | 1590_._181_._peg_._892 | -
rxn02003_c: dTDP-6-deoxy-L-mannose:NADP+ 4-oxidoreductase | NADP + dTDP-rhamnose ⇌ NADPH + H+ + dTDP-4-oxo-L-rhamnose | cytosol | 1.1.1.133 | 1590_._181_._peg_._890 or 1590_._181_._peg_._890 | -
rxn00883_c: 1D-myo-Inositol 3-phosphate phosphohydrolase | H2O + Inositol 3-phosphate → Phosphate + L-Inositol | cytosol | 3.1.3.25 | 1590_._181_._peg_._2436 | -
rxn01593_c: ATP:streptomycin 6-phosphotransferase | ATP + Streptomycin ⇌ ADP + Streptomycin 6-phosphate | cytosol | 2.7.1.72 | 1590_._181_._peg_._1769 or 1590_._181_._peg_._1961 | -
rxn00216_c: ATP:D-glucose 6-phosphotransferase | ATP + D-Glucose ⇌ ADP + H+ + D-glucose-6-phosphate | cytosol | 2.7.1.1, 2.7.1.2 | 1590_._181_._peg_._1592 | -

Genes: 1590_._181_._peg_._892, 1590_._181_._peg_._891, 1590_._181_._peg_._877, 1590_._181_._peg_._893, 1590_._181_._peg_._2436, 1590_._181_._peg_._1769, 1590_._181_._peg_._1961, 1590_._181_._peg_._1592, 1590_._181_._peg_._890